Cyanoamino acid metabolism - Streptomyces sp. JL1001
KEGG pathway stpj00460
Organism: Streptomyces sp. JL1001 (Prokaryotes > Bacteria > Actinomycetota > Streptomyces)
Genes are placed on KEGG's reference pathway by orthology. The organism may not use every step.
Only part of this genome's gene assignments is listed here.
Class: Metabolism > Metabolism of other amino acids

[Reactions]
- 3-Cyano-L-alanine => gamma-Glutamyl-beta-cyanoalanine. 3-Cyano-L-alanine + L-Glutamate <=> gamma-Glutamyl-beta-cyanoalanine + H2O (R03970, EC 2.3.2.2). Catalysed by gamma-glutamyltranspeptidase / glutathione hydrolase: ggt (R1Y80_31105).
- 3-Aminopropiononitrile => gamma-Glutamyl-beta-aminopropiononitrile. 3-Aminopropiononitrile + L-Glutamate <=> gamma-Glutamyl-beta-aminopropiononitrile + H2O (R03971, EC 2.3.2.2). Catalysed by gamma-glutamyltranspeptidase / glutathione hydrolase: ggt.
